AGORA2 Klebsiella pneumoniae NTUH K2044: Transport
Organism: Klebsiella pneumoniae NTUH K2044
8 reactions.
Reactions are grouped by the subsystem they have in other AGORA2 strains.

- 5-Aminosalicylic Acid (Mesalamine) [periplasm] + ATP [cytoplasm] + H2O [cytoplasm] → 5-Aminosalicylic Acid (Mesalamine) [cytoplasm] + ADP [cytoplasm] + H+ [cytoplasm] + phosphate [cytoplasm]. 5-aminosalicylic acid ABC transporter, periplasmatic, no gene assigned.
- N-Acetyl-5-Aminosalicylic Acid [cytoplasm] + ATP [cytoplasm] + H2O [cytoplasm] → N-Acetyl-5-Aminosalicylic Acid [periplasm] + ADP [cytoplasm] + H+ [cytoplasm] + phosphate [cytoplasm]. N-Acetyl-5-Aminosalicylic Acid ABC transporter, periplasmatic, no gene assigned.
- N-Acetylisoniazid [cytoplasm] + ATP [cytoplasm] + H2O [cytoplasm] → N-Acetylisoniazid [periplasm] + ADP [cytoplasm] + H+ [cytoplasm] + phosphate [cytoplasm]. N-Acetylisoniazid ABC transporter, periplasmatic, no gene assigned.
- benzoate [periplasm] ⇌ benzoate [cytoplasm]. Benzoate Transport (Diffusion), periplasmatic, no gene assigned.
- ATP [cytoplasm] + H2O [cytoplasm] + Isoniazid [periplasm] → ADP [cytoplasm] + H+ [cytoplasm] + Isoniazid [cytoplasm] + phosphate [cytoplasm]. Isoniazid ABC transporter, periplasmatic, no gene assigned.
- mucolactone [extracellular] ⇌ mucolactone [periplasm]. Mucolactone diffusion extracellular to periplasm, no gene assigned.
- H+ [periplasm] + mucolactone [periplasm] ⇌ H+ [cytoplasm] + mucolactone [cytoplasm]. Mucolactone transport in via proton symport reversible periplasmatic, no gene assigned.
- H+ [periplasm] + Trimethylamine N-oxide [periplasm] ⇌ H+ [cytoplasm] + Trimethylamine N-oxide [cytoplasm]. Trimethylamine N-oxide transport via proton symport, reversible, periplasmatic, no gene assigned.